# Sphingolipid metabolism - Rhizobium sp. ACO-34A
KEGG pathway rhia00600
Organism: Rhizobium sp. ACO-34A (Prokaryotes > Bacteria > Alphaproteobacteria > Rhizobium)
Projected from a reference pathway through KEGG orthologs, so not all of it need apply to this organism.
Only part of this genome's gene assignments is listed here.
Class: Metabolism > Lipid metabolism

[Reactions]
* N-Acylsphingosine => Glucosylceramide. UDP-glucose + N-Acylsphingosine <=> UDP + Glucosylceramide (R01497, EC 2.4.1.80). Catalysed by ceramide glucosyltransferase: ACO34A_16185.
